Eubacterium_SEED_model (itsamit/BovineGut): Pyrimidine metabolism
Organism: an organism or community that the file does not name
46 reactions and 45 genes.
The model file names no subsystems; reactions are grouped by the subsystem or pathway that their identifiers have in BiGG, VMH, KEGG or MetaCyc, so a group may be only a fragment of its pathway.

1. ATP:CMP phosphotransferase, EC 2.7.4.14, 2.7.4.25
   ATP + CMP + H+ <-> ADP + CDP  (cytosol_0)
   Genes: fig|6666666.1032887.peg.3747 or fig|6666666.1032887.peg.3614 or fig|6666666.1032887.peg.2024 or fig|6666666.1032887.peg.1134 or fig|6666666.1032887.peg.3589

2. ATP dCMP phosphotransferase, EC 2.7.4.14, 2.7.4.25
   ATP + H+ + dCMP <-> ADP + dCDP  (cytosol_0)
   Genes: fig|6666666.1032887.peg.3614 or fig|6666666.1032887.peg.3747 or fig|6666666.1032887.peg.3589 or fig|6666666.1032887.peg.1134 or fig|6666666.1032887.peg.2024

3. 2'-Deoxycytidine 5'-monophosphate phosphohydrolase, EC 3.1.3.-, 3.1.3.5
   H2O + dCMP -> Phosphate + Deoxycytidine  (cytosol_0)
   Genes: fig|6666666.1032887.peg.3433 or fig|6666666.1032887.peg.3974

4. Deoxycytidine aminohydrolase, EC 3.5.4.14, 3.5.4.5
   H2O + H+ + Deoxycytidine -> NH3 + Deoxyuridine  (cytosol_0)
   Genes: fig|6666666.1032887.peg.1299 or fig|6666666.1032887.peg.3054

5. ATP:deoxyuridine 5'-phosphotransferase, EC 2.7.1.21
   ATP + Deoxyuridine <-> ADP + H+ + dUMP  (cytosol_0)
   Genes: fig|6666666.1032887.peg.2035

6. dCTP aminohydrolase (dUMP-forming), EC 3.5.4.30
   2 H2O + dCTP <-> PPi + NH3 + H+ + dUMP  (cytosol_0)
   Genes: fig|6666666.1032887.peg.1299

7. ATP dUMP phosphotransferase, EC 2.7.4.4, 2.7.4.9
   ATP + H+ + dUMP <-> ADP + dUDP  (cytosol_0)
   Genes: fig|6666666.1032887.peg.3335 or fig|6666666.1032887.peg.1291

8. 2 Deoxyuridine 5 monophosphate phosphohydrolase, EC 3.1.3.5
   H2O + dUMP -> Phosphate + Deoxyuridine  (cytosol_0)
   Genes: fig|6666666.1032887.peg.3433 or fig|6666666.1032887.peg.3974

9. deoxyuridine:orthophosphate 2-deoxy-D-ribosyltransferase, EC 2.4.2.1, 2.4.2.23, 2.4.2.3
   Phosphate + Deoxyuridine <-> Uracil + deoxyribose-1-phosphate  (cytosol_0)
   Genes: fig|6666666.1032887.peg.4025 or fig|6666666.1032887.peg.1067

10. 5,6-Dihydrouracil:NAD+ oxidoreductase, EC 1.3.1.1
   NAD + Hydrouracil <-> NADH + H+ + Uracil  (cytosol_0)
   Genes: fig|6666666.1032887.peg.2375

11. UMP diphosphate phospho alpha D ribosyltransferase, EC 2.4.2.9
   Uracil + PRPP -> PPi + H+ + UMP  (cytosol_0)
   Genes: (fig|6666666.1032887.peg.1417) and unknown gene

12. Uridine 5'-monophosphate phosphohydrolase, EC 3.1.3.5
   H2O + UMP -> Phosphate + Uridine  (cytosol_0)
   Genes: fig|6666666.1032887.peg.3974 or fig|6666666.1032887.peg.3433

13. Uridine phosphate alpha D ribosyltransferase, EC 2.4.2.2, 2.4.2.3
   Phosphate + Uridine <-> Uracil + Ribose 1-phosphate  (cytosol_0)
   Genes: fig|6666666.1032887.peg.4082 or fig|6666666.1032887.peg.557

14. GTP:uridine 5'-phosphotransferase, EC 2.7.1.48
   GTP + Uridine <-> GDP + H+ + UMP  (cytosol_0)
   Genes: fig|6666666.1032887.peg.3843

15. ATP UMP phosphotransferase, EC 2.7.4.14, 2.7.4.22, 2.7.4.4
   ATP + H+ + UMP <-> ADP + UDP  (cytosol_0)
   Genes: fig|6666666.1032887.peg.3335 or fig|6666666.1032887.peg.2638 or fig|6666666.1032887.peg.1291

16. ATP:uridine 5'-phosphotransferase, EC 2.7.1.48
   ATP + Uridine <-> ADP + H+ + UMP  (cytosol_0)
   Genes: fig|6666666.1032887.peg.3843

17. ITP:uridine 5'-phosphotransferase, EC 2.7.1.48
   ITP + Uridine <-> H+ + IDP + UMP  (cytosol_0)
   Genes: fig|6666666.1032887.peg.3843

18. ITP:cytidine 5'-phosphotransferase, EC 2.7.1.48
   ITP + Cytidine <-> CMP + H+ + IDP  (cytosol_0)
   Genes: fig|6666666.1032887.peg.1134 or fig|6666666.1032887.peg.3589 or fig|6666666.1032887.peg.2024 or fig|6666666.1032887.peg.3614 or fig|6666666.1032887.peg.3747

19. 5,10-Methylenetetrahydrofolate:dUMP C-methyltransferase, EC 2.1.1.45
   5-10-Methylenetetrahydrofolate + dUMP -> dTMP + Dihydrofolate  (cytosol_0)
   Genes: fig|6666666.1032887.peg.3037

20. Thymidylate 5'-phosphohydrolase, EC 3.1.3.35, 3.1.3.5
   H2O + dTMP -> Phosphate + Thymidine  (cytosol_0)
   Genes: fig|6666666.1032887.peg.3433 or fig|6666666.1032887.peg.3974

21. ATP:thymidine 5'-phosphotransferase, EC 2.7.1.21
   ATP + Thymidine <-> ADP + H+ + dTMP  (cytosol_0)
   Genes: fig|6666666.1032887.peg.2035

22. ATP:dTMP phosphotransferase, EC 2.7.4.12, 2.7.4.13, 2.7.4.9
   H+ + ATP + dTMP -> dTDP + ADP  (cytosol_0)
   Genes: unknown gene

23. dCMP aminohydrolase, EC 3.5.4.12
   H2O + H+ + dCMP -> NH3 + dUMP  (cytosol_0)
   Genes: fig|6666666.1032887.peg.1416

24. (S)-Dihydroorotate amidohydrolase, EC 3.5.2.3
   H2O + S-Dihydroorotate <-> H+ + N-Carbamoyl-L-aspartate  (cytosol_0)
   Genes: fig|6666666.1032887.peg.3120

25. 2',3'-Cyclic CMP 3'-nucleotidohydrolase, EC 3.1.4.16
   H2O + 2',3'-Cyclic CMP -> H+ + 3'-CMP  (cytosol_0)
   Genes: fig|6666666.1032887.peg.1967

26. Cytidine-5'-monophosphate phosphohydrolase, EC 3.1.3.5, 3.1.3.91
   H2O + CMP -> Phosphate + Cytidine  (cytosol_0)
   Genes: fig|6666666.1032887.peg.3974 or fig|6666666.1032887.peg.3433

27. GTP:cytidine 5'-phosphotransferase, EC 2.7.1.-, 2.7.1.48
   GTP + Cytidine <-> GDP + CMP + H+  (cytosol_0)
   Genes: fig|6666666.1032887.peg.3843

28. ATP:cytidine 5'-phosphotransferase, EC 2.7.1.-, 2.7.1.213, 2.7.1.48
   ATP + Cytidine <-> ADP + CMP + H+  (cytosol_0)
   Genes: fig|6666666.1032887.peg.3843

29. UTP:cytidine 5'-phosphotransferase, EC 2.7.1.48
   UTP + Cytidine <-> UDP + CMP + H+  (cytosol_0)
   Genes: fig|6666666.1032887.peg.3843

30. Cytidine aminohydrolase, EC 3.5.4.5
   H2O + H+ + Cytidine -> NH3 + Uridine  (cytosol_0)
   Genes: fig|6666666.1032887.peg.1299 or fig|6666666.1032887.peg.3054

31. 2',3'-Cyclic UMP 3'-nucleotidohydrolase, EC 3.1.4.16
   H2O + 2',3'-Cyclic UMP -> H+ + 3'-UMP  (cytosol_0)
   Genes: fig|6666666.1032887.peg.1967

32. P1 P4 bis5 uridyl tetraphosphate uridylohydrolase, EC 3.6.1.17
   H2O + UppppU -> UTP + H+ + UMP  (cytosol_0)
   Genes: fig|6666666.1032887.peg.4021 or fig|6666666.1032887.peg.2514

33. UTP L glutamine amido ligase ADP forming, EC 6.3.4.2
   H2O + ATP + L-Glutamine + UTP -> ADP + Phosphate + L-Glutamate + CTP + 2 H+  (cytosol_0)
   Genes: fig|6666666.1032887.peg.1678 or fig|6666666.1032887.peg.2480

34. 2 Deoxyuridine 5 triphosphate oxydized thioredoxin 2 oxidoreductase, EC 1.17.4.2
   CTP + trdrd -> H2O + dCTP + trdox  (cytosol_0)
   Genes: fig|6666666.1032887.peg.3230 or fig|6666666.1032887.peg.2443 or fig|6666666.1032887.peg.3231

35. NADPH oxidized thioredoxin oxidoreductase, EC 1.6.4.5, 1.8.1.9
   NADPH + H+ + trdox <-> NADP + trdrd  (cytosol_0)
   Genes: fig|6666666.1032887.peg.3549

36. 2 Deoxyuridine 5 triphosphate oxydized thioredoxin 2 oxidoreductase, EC 1.17.4.2
   UTP + trdrd -> H2O + dUTP + trdox  (cytosol_0)
   Genes: fig|6666666.1032887.peg.2443 or fig|6666666.1032887.peg.3230 or fig|6666666.1032887.peg.3231

37. dUTP nucleotidohydrolase, EC 3.6.1.19, 3.6.1.23
   H2O + dUTP -> PPi + 2 H+ + dUMP  (cytosol_0)
   Genes: fig|6666666.1032887.peg.1079 or fig|6666666.1032887.peg.4032

38. UTP:ammonia ligase(ADP-forming), EC 6.3.4.2
   ATP + NH3 + UTP <-> ADP + Phosphate + CTP + 2 H+  (cytosol_0)
   Genes: fig|6666666.1032887.peg.1678 or fig|6666666.1032887.peg.2480

39. hydrogen carbonate L glutamine amido ligase ADP forming carbamate phosphorylating, EC 6.3.5.5
   H2O + 2 ATP + L-Glutamine + H2CO3 -> 2 ADP + Phosphate + L-Glutamate + 2 H+ + Carbamoylphosphate  (cytosol_0)
   Genes: (fig|6666666.1032887.peg.1297 or fig|6666666.1032887.peg.3179) and (fig|6666666.1032887.peg.3178)

40. Carbamoyl-phosphate:L-aspartate carbamoyltransferase, EC 2.1.3.2
   L-Aspartate + Carbamoylphosphate -> Phosphate + H+ + N-Carbamoyl-L-aspartate  (cytosol_0)
   Genes: fig|6666666.1032887.peg.942 or fig|6666666.1032887.peg.941

41. 5,6-Dihydrouracil amidohydrolase, EC 3.5.2.2
   H2O + Hydrouracil -> H+ + 3-Ureidopropanoate  (cytosol_0)
   Genes: fig|6666666.1032887.peg.253 or fig|6666666.1032887.peg.987

42. 5,6-Dihydrothymine:NAD+ oxidoreductase, EC 1.3.1.1
   NAD + Dihydrothymine <-> NADH + H+ + Thymine  (cytosol_0)
   Genes: fig|6666666.1032887.peg.2375

43. 5,6-Dihydrothymine amidohydrolase, EC 3.5.2.2
   H2O + Dihydrothymine -> H+ + 3-Ureidoisobutyrate  (cytosol_0)
   Genes: fig|6666666.1032887.peg.987 or fig|6666666.1032887.peg.253

44. (S)-dihydroorotate:NAD+ oxidoreductase, EC 1.3.1.14, 1.3.3.2
   NAD + S-Dihydroorotate <-> NADH + H+ + Orotate  (cytosol_0)

45. Orotidine 5 phosphate diphosphate phospho alpha D ribosyl transferase, EC 2.4.2.10
   PRPP + Orotate -> PPi + H+ + Orotidylic acid  (cytosol_0)
   Genes: fig|6666666.1032887.peg.3152 or fig|6666666.1032887.peg.3912 or fig|6666666.1032887.peg.2703

46. orotidine 5 phosphate carboxy lyase UMP forming, EC 4.1.1.23
   H+ + Orotidylic acid -> CO2 + UMP  (cytosol_0)
   Genes: fig|6666666.1032887.peg.3151